AGORA2 Streptococcus pneumoniae GA17719, a genome-scale metabolic model of Streptococcus pneumoniae GA17719: subsystems with one or two reactions

Benzoate degradation
- 2-Hydroxymuconate ⇌ 4-Oxalocrotonate in the cytosol. 4-oxalocrotonate tautomerase (EC 5.3.2.6), encoded by CN85_RS10105.

Fatty acid oxidation
- acyl carrier protein + Acetyl-CoA ⇌ Acetyl-ACP + CoA in the cytosol. Acetyl Coenzyme A Acp Transacylase (EC 2.3.1.38), encoded by CN85_RS09655 and CN85_RS09680.
- acyl carrier protein + Malonyl-CoA ⇌ CoA + Malonyl-[acyl-carrier protein] in the cytosol. Malonyl Coenzyme A-Acp Transacylase (EC 2.3.1.85), encoded by CN85_RS09665.

Ascorbate and aldarate metabolism
- L-ascorbate-6-phosphate + H2O → 3-keto-L-gulonate-6-phosphate + H+ in the cytosol. L-ascorbate 6-phosphate lactonase (EC 3.1.1.-), encoded by CN85_RS12890.

Biotin metabolism
- Holocarboxylase (biotin covalent bound to Lys residue of apoC) + ATP + Bicarbonate → ADP + Carboxybiotin-carboxyl-carrier protein + H+ + phosphate in the cytosol. biotin-carboxyl-carrier-protein:carbon-dioxide ligase (ADP-forming), encoded by CN85_RS09650 and unknown gene and CN85_RS12030 and CN85_RS09640.

Drug metabolism
- Gemcitabine + H2O + H+ → 2,2-Difluorodeoxyuridine + Ammonium in the cytosol. Cytidine Deaminase (Gemcitabine), encoded by 760792.3.751.peg.
- H2O + Lactulose → D-Fructose + D-Galactose in the extracellular space. B-Galactosidase (Lactulose), Extracellular, encoded by 760792.3.482_8.peg.

Citric acid cycle
- Fumarate + Menaquinol 8 → Menaquinone 8 + Succinate in the cytosol. fumarate reductase (EC 1.3.99.1), no gene assigned.
- 2-Demethylmenaquinol 8 + Fumarate → 2-Demethylmenaquinone 8 + Succinate in the cytosol. fumarate reductase (EC 1.3.99.1), no gene assigned.

Nucleotide sugar metabolism
- dTTP + D-Glucose 1-phosphate + H+ → dTDP-glucose(2-) + Diphosphate in the cytosol. Glucose-1-Phosphate Thymidylyltransferase (EC 2.7.7.24), encoded by CN85_RS09905.
- dTDP-glucose(2-) → dTDP-4-dehydro-6-deoxy-alpha-D-glucose(2-) + H2O in the cytosol. DTDPglucose 4, 6-Dehydratase (EC 4.2.1.46), encoded by CN85_RS09895.

Lipopolysaccharide biosynthesis
- phosphate + Sucrose ⇌ D-Fructose + D-Glucose 1-phosphate in the cytosol. Glucosyltransferase IV, reversible (EC 2.4.1.-), encoded by CN85_RS11995.
- dTDP-4-dehydro-6-deoxy-L-mannose(2-) + H+ + NADPH ⇌ dTDP-L-rhamnose + NADP+ in the cytosol. dTDP-4-dehydrorhamnose reductase, reversible (EC 1.1.1.133), encoded by CN85_RS09890.

tRNA Charging
- L-Glutamyl-tRNA(Glu) + H+ + NADPH → L-Glutamate 1-semialdehyde + NADP+ + tRNA (Glu) in the cytosol. glutamyl-tRNA reductase (EC 1.2.1.70), no gene assigned.
- ATP + L-glutamate + tRNA (Glu) → AMP + L-Glutamyl-tRNA(Glu) + Diphosphate in the cytosol. Glutamyl-tRNA synthetase (EC 6.1.1.17), encoded by CN85_RS13165.

Miscellaneous
- CO2 + H2O ⇌ H+ + Bicarbonate in the cytosol. Carboxylic Acid Dissociation (EC 4.2.1.1), encoded by CN85_RS03425.

Biosynthesis of siderophore group nonribosomal peptides
- H2O + Isochorismate → 2,3-Dihydro-2,3-dihydroxybenzoate + Pyruvate in the cytosol. isochorismatase (EC 3.3.2.1), encoded by CN85_RS08450.

Glyoxylate and dicarboxylate metabolism
- 2-phosphonatoglycolate(3-) + H2O → glycolate + phosphate in the cytosol. Phosphoglycolate Phosphatase (EC 3.1.3.18), encoded by CN85_RS03785.

Oxidative phosphorylation
- H2O + Diphosphate → H+ + 2 phosphate in the cytosol. Inorganic Diphosphatase (EC 3.6.1.1), encoded by CN85_RS07385.

Lipoate metabolism
- ATP + Lipoate ⇌ lipoyl-AMP(1-) + Diphosphate in the cytosol. RE1944 (EC 2.3.1.65), encoded by CN85_RS10670.

ROS detoxification
- 2 H+ + 2 superoxide → Hydrogen peroxide + O2 in the cytosol. Superoxide Dismutase (EC 1.15.1.1), encoded by CN85_RS06075.
- Hydrogen peroxide + Reduced thioredoxin → 2 H2O + Oxidized thioredoxin in the cytosol. hydrogen peroxide reductase (thioredoxin) (EC 1.11.1.7), encoded by CN85_RS08510.

Others
- H2O + Peptide-L-methionine + Oxidized thioredoxin ⇌ Peptide-L-methionine (R)-S-oxide + Reduced thioredoxin in the cytosol. Peptide-methionine thioredoxin-disulfide S-oxidoreductase, encoded by CN85_RS05620 or CN85_RS11350.

Sulfur metabolism
- H+ + NADPH + Oxidized thioredoxin ⇌ NADP+ + Reduced thioredoxin in the cytosol. Thioredoxin reductase (EC 1.8.1.9), encoded by CN85_RS07545 or CN85_RS11805.

Methane metabolism
- formaldehyde + D-xylulose 5-phosphate(2-) ⇌ glycerone + Glyceraldehyde 3-phosphate in the cytosol. D-Xylulose-5-phosphate:formaldehyde glycolaldehydetransferase, no gene assigned.

Unassigned
- ATP + D-glycerate → 3-Phospho-D-glycerate + ADP + H+ in the cytosol. ATP:(R)-Glycerate 3-Phosphotransferase Ec:2.7.1.31, encoded by CN85_RS04185 or CN85_RS10600 or CN85_RS05175.